Reactions with no subsystem in an organism or community that the file does not name (part 65 of 113)
Subsystem of modelKMX_galactosidase (edkerk/pcSecYeastSpecies), a genome-scale metabolic model of an organism or community that the file does not name. It holds 17129 reactions and 738 genes.

- KLMA 40537 translocate 2 -> KLMA 40537 translocate 3 in the cytoplasm. KLMA_40537_Post_translation_PSTA_sec_SEC61SEC63C_complex, no gene assigned.
- KLMA 40539 peptide -> KLMA 40539 translocate 1 in the cytoplasm. KLMA_40539_Post_translation_PSTB_sec_Sgt2_Get4_Get5_complex, no gene assigned.
- ATP + H2O + KLMA 40539 translocate 1 -> H+ + ADP + phosphate + KLMA 40539 translocate 2 in the cytoplasm. KLMA_40539_Post_translation_PSTB_sec_Get3_complex, no gene assigned.
- KLMA 40552 peptide -> KLMA 40552 folding in the cytoplasm. KLMA_40552 folding into c, no gene assigned.
- KLMA 40552 folding -> KLMA 40552 misfolding in the cytoplasm. KLMA_40552 Misfolding, no gene assigned.
- KLMA 40552 misfolding -> KLMA 40552 subunit in the cytoplasm. KLMA_40552 Misfolding, no gene assigned.
- 673 ATP + 673 H2O + KLMA 40552 subunit -> 673 H+ + 673 ADP + 673 phosphate + 38 L-glycine + 36 L-serine + 28 L-glutamate + 16 L-glutamine + 29 L-aspartate + 44 L-alanine + 22 L-asparagine + 15 L-arginine + 41 L-threonine + 8 L-cysteine + 4 L-tryptophan + 12 L-methionine + 43 L-leucine + 47 L-valine + 42 L-isoleucine + 39 L-lysine + 19 L-proline + 10 L-histidine + 12 L-phenylalanine + 14 L-tyrosine in the cytoplasm. r_KLMA_40552_subunit_degradation, no gene assigned.
- KLMA 40556 peptide -> KLMA 40556 folding in the cytoplasm. KLMA_40556 folding into c, no gene assigned.
- KLMA 40556 folding -> KLMA 40556 misfolding in the cytoplasm. KLMA_40556 Misfolding, no gene assigned.
- KLMA 40556 misfolding -> KLMA 40556 subunit in the cytoplasm. KLMA_40556 Misfolding, no gene assigned.
- 247 ATP + 247 H2O + KLMA 40556 subunit -> 247 H+ + 247 ADP + 247 phosphate + 15 L-glycine + 10 L-serine + 13 L-glutamate + 4 L-glutamine + 12 L-aspartate + 14 L-alanine + 8 L-asparagine + 9 L-arginine + 11 L-threonine + L-cysteine + 6 L-tryptophan + 6 L-methionine + 27 L-leucine + 9 L-valine + 9 L-isoleucine + 10 L-lysine + 7 L-proline + 5 L-histidine + 12 L-phenylalanine + 3 L-tyrosine in the cytoplasm. r_KLMA_40556_subunit_degradation, no gene assigned.
- KLMA 40569 peptide -> KLMA 40569 translocate 1 in the cytoplasm. KLMA_40569 signal peptide recognition, no gene assigned.
- KLMA 40569 translocate 1 -> KLMA 40569 translocate 2 in the cytoplasm. KLMA_40569 signal peptide recognition, no gene assigned.
- 2 H2O + 2 GTP + KLMA 40569 translocate 2 -> H+ + 2 phosphate + 2 GDP + KLMA 40569 translocate 3 in the cytoplasm. Biding of KLMA_40569-SRPC-SRC to the translocator SEC61C SRCPC and SRC dissociation, no gene assigned.
- 2 H2O + 2 GTP + KLMA 40569 translocate 2 -> H+ + 2 phosphate + 2 GDP + KLMA 40569 translocate 3 in the cytoplasm. Biding of KLMA_40569-SRPC-SRC to the translocator SEC61C alternative SRCPC and SRC dissociation, no gene assigned.
- KLMA 40571 peptide -> KLMA 40571 folding in the cytoplasm. KLMA_40571 folding into c, no gene assigned.
- KLMA 40571 folding -> KLMA 40571 misfolding in the cytoplasm. KLMA_40571 Misfolding, no gene assigned.
- KLMA 40571 misfolding -> KLMA 40571 subunit in the cytoplasm. KLMA_40571 Misfolding, no gene assigned.
- 243 ATP + 243 H2O + KLMA 40571 subunit -> 243 H+ + 243 ADP + 243 phosphate + 14 L-glycine + 17 L-serine + 17 L-glutamate + 2 L-glutamine + 11 L-aspartate + 12 L-alanine + 7 L-asparagine + 8 L-arginine + 15 L-threonine + L-cysteine + L-tryptophan + 5 L-methionine + 13 L-leucine + 13 L-valine + 8 L-isoleucine + 19 L-lysine + 7 L-proline + L-histidine + 12 L-phenylalanine + 5 L-tyrosine in the cytoplasm. r_KLMA_40571_subunit_degradation, no gene assigned.
- KLMA 40573 peptide -> KLMA 40573 translocate 1 in the cytoplasm. KLMA_40573_Post_translation_PSTA_sec_RAC_complex, no gene assigned.
- ATP + H2O + KLMA 40573 translocate 1 -> H+ + ADP + phosphate + KLMA 40573 translocate 2 in the cytoplasm. KLMA_40573_Post_translation_PSTA_sec_Ssa1_Ydj1_Snl1_complex, no gene assigned.
- KLMA 40573 translocate 2 -> KLMA 40573 translocate 3 in the cytoplasm. KLMA_40573_Post_translation_PSTA_sec_SEC61SEC63C_complex, no gene assigned.
- KLMA 40583 peptide -> KLMA 40583 translocate 1 in the cytoplasm. KLMA_40583 signal peptide recognition, no gene assigned.
- KLMA 40583 translocate 1 -> KLMA 40583 translocate 2 in the cytoplasm. KLMA_40583 signal peptide recognition, no gene assigned.
- 2 H2O + 2 GTP + KLMA 40583 translocate 2 -> H+ + 2 phosphate + 2 GDP + KLMA 40583 translocate 3 in the cytoplasm. Biding of KLMA_40583-SRPC-SRC to the translocator SEC61C SRCPC and SRC dissociation, no gene assigned.
- 2 H2O + 2 GTP + KLMA 40583 translocate 2 -> H+ + 2 phosphate + 2 GDP + KLMA 40583 translocate 3 in the cytoplasm. Biding of KLMA_40583-SRPC-SRC to the translocator SEC61C alternative SRCPC and SRC dissociation, no gene assigned.
- KLMA 40587 peptide -> KLMA 40587 folding in the cytoplasm. KLMA_40587 folding into c, no gene assigned.
- KLMA 40587 folding -> KLMA 40587 misfolding in the cytoplasm. KLMA_40587 Misfolding, no gene assigned.
- KLMA 40587 misfolding -> KLMA 40587 subunit in the cytoplasm. KLMA_40587 Misfolding, no gene assigned.
- 234 ATP + 234 H2O + KLMA 40587 subunit -> 234 H+ + 234 ADP + 234 phosphate + 15 L-glycine + 9 L-serine + 18 L-glutamate + 8 L-glutamine + 7 L-aspartate + 15 L-alanine + 4 L-asparagine + 6 L-arginine + 4 L-threonine + 4 L-methionine + 24 L-leucine + 9 L-valine + 12 L-isoleucine + 15 L-lysine + 10 L-proline + 2 L-histidine + 15 L-phenylalanine + 4 L-tyrosine in the cytoplasm. r_KLMA_40587_subunit_degradation, no gene assigned.
- KLMA 40592 peptide -> KLMA 40592 translocate 1 in the cytoplasm. KLMA_40592 signal peptide recognition, no gene assigned.
- KLMA 40592 translocate 1 -> KLMA 40592 translocate 2 in the cytoplasm. KLMA_40592 signal peptide recognition, no gene assigned.
- 2 H2O + 2 GTP + KLMA 40592 translocate 2 -> H+ + 2 phosphate + 2 GDP + KLMA 40592 translocate 3 in the cytoplasm. Biding of KLMA_40592-SRPC-SRC to the translocator SEC61C SRCPC and SRC dissociation, no gene assigned.
- 2 H2O + 2 GTP + KLMA 40592 translocate 2 -> H+ + 2 phosphate + 2 GDP + KLMA 40592 translocate 3 in the cytoplasm. Biding of KLMA_40592-SRPC-SRC to the translocator SEC61C alternative SRCPC and SRC dissociation, no gene assigned.
- KLMA 40627 peptide -> KLMA 40627 translocate 1 in the cytoplasm. KLMA_40627 signal peptide recognition, no gene assigned.
- KLMA 40627 translocate 1 -> KLMA 40627 translocate 2 in the cytoplasm. KLMA_40627 signal peptide recognition, no gene assigned.
- 2 H2O + 2 GTP + KLMA 40627 translocate 2 -> H+ + 2 phosphate + 2 GDP + KLMA 40627 translocate 3 in the cytoplasm. Biding of KLMA_40627-SRPC-SRC to the translocator SEC61C SRCPC and SRC dissociation, no gene assigned.
- 2 H2O + 2 GTP + KLMA 40627 translocate 2 -> H+ + 2 phosphate + 2 GDP + KLMA 40627 translocate 3 in the cytoplasm. Biding of KLMA_40627-SRPC-SRC to the translocator SEC61C alternative SRCPC and SRC dissociation, no gene assigned.
- KLMA 50001 peptide -> KLMA 50001 translocate 1 in the cytoplasm. KLMA_50001 signal peptide recognition, no gene assigned.
- KLMA 50001 translocate 1 -> KLMA 50001 translocate 2 in the cytoplasm. KLMA_50001 signal peptide recognition, no gene assigned.
- 2 H2O + 2 GTP + KLMA 50001 translocate 2 -> H+ + 2 phosphate + 2 GDP + KLMA 50001 translocate 3 in the cytoplasm. Biding of KLMA_50001-SRPC-SRC to the translocator SEC61C SRCPC and SRC dissociation, no gene assigned.
- 2 H2O + 2 GTP + KLMA 50001 translocate 2 -> H+ + 2 phosphate + 2 GDP + KLMA 50001 translocate 3 in the cytoplasm. Biding of KLMA_50001-SRPC-SRC to the translocator SEC61C alternative SRCPC and SRC dissociation, no gene assigned.
- KLMA 50016 peptide -> KLMA 50016 folding in the cytoplasm. KLMA_50016 folding into c, no gene assigned.
- KLMA 50016 folding -> KLMA 50016 misfolding in the cytoplasm. KLMA_50016 Misfolding, no gene assigned.
- KLMA 50016 misfolding -> KLMA 50016 subunit in the cytoplasm. KLMA_50016 Misfolding, no gene assigned.
- 586 ATP + 586 H2O + KLMA 50016 subunit -> 586 H+ + 586 ADP + 586 phosphate + 50 L-glycine + 23 L-serine + 31 L-glutamate + 9 L-glutamine + 25 L-aspartate + 35 L-alanine + 16 L-asparagine + 14 L-arginine + 17 L-threonine + 11 L-cysteine + 6 L-tryptophan + 14 L-methionine + 32 L-leucine + 41 L-valine + 30 L-isoleucine + 31 L-lysine + 17 L-proline + 18 L-histidine + 19 L-phenylalanine + 13 L-tyrosine in the cytoplasm. r_KLMA_50016_subunit_degradation, no gene assigned.
- KLMA 50017 peptide -> KLMA 50017 folding in the cytoplasm. KLMA_50017 folding into c, no gene assigned.
- KLMA 50017 folding -> KLMA 50017 misfolding in the cytoplasm. KLMA_50017 Misfolding, no gene assigned.
- KLMA 50017 misfolding -> KLMA 50017 subunit in the cytoplasm. KLMA_50017 Misfolding, no gene assigned.
- 496 ATP + 496 H2O + KLMA 50017 subunit -> 496 H+ + 496 ADP + 496 phosphate + 38 L-glycine + 14 L-serine + 26 L-glutamate + 11 L-glutamine + 23 L-aspartate + 26 L-alanine + 11 L-asparagine + 12 L-arginine + 27 L-threonine + 18 L-cysteine + 4 L-tryptophan + 9 L-methionine + 30 L-leucine + 27 L-valine + 26 L-isoleucine + 29 L-lysine + 19 L-proline + 10 L-histidine + 13 L-phenylalanine + 10 L-tyrosine in the cytoplasm. r_KLMA_50017_subunit_degradation, no gene assigned.
- KLMA 50019 peptide -> KLMA 50019 folding in the cytoplasm. KLMA_50019 folding into c, no gene assigned.
- KLMA 50019 folding -> KLMA 50019 misfolding in the cytoplasm. KLMA_50019 Misfolding, no gene assigned.
- KLMA 50019 misfolding -> KLMA 50019 subunit in the cytoplasm. KLMA_50019 Misfolding, no gene assigned.
- 599 ATP + 599 H2O + KLMA 50019 subunit -> 599 H+ + 599 ADP + 599 phosphate + 47 L-glycine + 33 L-serine + 35 L-glutamate + 18 L-glutamine + 17 L-aspartate + 51 L-alanine + 17 L-asparagine + 18 L-arginine + 24 L-threonine + 5 L-cysteine + 7 L-tryptophan + 9 L-methionine + 31 L-leucine + 42 L-valine + 21 L-isoleucine + 29 L-lysine + 16 L-proline + 5 L-histidine + 17 L-phenylalanine + 20 L-tyrosine in the cytoplasm. r_KLMA_50019_subunit_degradation, no gene assigned.
- KLMA 50020 peptide -> KLMA 50020 translocate 1 in the cytoplasm. KLMA_50020 signal peptide recognition, no gene assigned.
- KLMA 50020 translocate 1 -> KLMA 50020 translocate 2 in the cytoplasm. KLMA_50020 signal peptide recognition, no gene assigned.
- 2 H2O + 2 GTP + KLMA 50020 translocate 2 -> H+ + 2 phosphate + 2 GDP + KLMA 50020 translocate 3 in the cytoplasm. Biding of KLMA_50020-SRPC-SRC to the translocator SEC61C SRCPC and SRC dissociation, no gene assigned.
- 2 H2O + 2 GTP + KLMA 50020 translocate 2 -> H+ + 2 phosphate + 2 GDP + KLMA 50020 translocate 3 in the cytoplasm. Biding of KLMA_50020-SRPC-SRC to the translocator SEC61C alternative SRCPC and SRC dissociation, no gene assigned.
- KLMA 50022 peptide -> KLMA 50022 folding in the cytoplasm. KLMA_50022 folding into c, no gene assigned.
- KLMA 50022 folding -> KLMA 50022 misfolding in the cytoplasm. KLMA_50022 Misfolding, no gene assigned.
- KLMA 50022 misfolding -> KLMA 50022 subunit in the cytoplasm. KLMA_50022 Misfolding, no gene assigned.
- 1781 ATP + 1781 H2O + KLMA 50022 subunit -> 1781 H+ + 1781 ADP + 1781 phosphate + 72 L-glycine + 135 L-serine + 77 L-glutamate + 37 L-glutamine + 89 L-aspartate + 83 L-alanine + 97 L-asparagine + 55 L-arginine + 81 L-threonine + 7 L-cysteine + 12 L-tryptophan + 22 L-methionine + 142 L-leucine + 82 L-valine + 88 L-isoleucine + 97 L-lysine + 69 L-proline + 42 L-histidine + 52 L-phenylalanine + 32 L-tyrosine in the cytoplasm. r_KLMA_50022_subunit_degradation, no gene assigned.
- KLMA 50024 peptide -> KLMA 50024 folding in the cytoplasm. KLMA_50024 folding into c, no gene assigned.
- KLMA 50024 folding -> KLMA 50024 misfolding in the cytoplasm. KLMA_50024 Misfolding, no gene assigned.
- KLMA 50024 misfolding -> KLMA 50024 subunit in the cytoplasm. KLMA_50024 Misfolding, no gene assigned.
- 421 ATP + 421 H2O + KLMA 50024 subunit -> 421 H+ + 421 ADP + 421 phosphate + 31 L-glycine + 15 L-serine + 21 L-glutamate + 9 L-glutamine + 23 L-aspartate + 26 L-alanine + 11 L-asparagine + 11 L-arginine + 20 L-threonine + 6 L-cysteine + 3 L-tryptophan + 8 L-methionine + 33 L-leucine + 26 L-valine + 19 L-isoleucine + 18 L-lysine + 19 L-proline + 9 L-histidine + 10 L-phenylalanine + 7 L-tyrosine in the cytoplasm. r_KLMA_50024_subunit_degradation, no gene assigned.
- KLMA 50032 peptide -> KLMA 50032 translocate 1 in the cytoplasm. KLMA_50032 signal peptide recognition, no gene assigned.
- KLMA 50032 translocate 1 -> KLMA 50032 translocate 2 in the cytoplasm. KLMA_50032 signal peptide recognition, no gene assigned.
- 2 H2O + 2 GTP + KLMA 50032 translocate 2 -> H+ + 2 phosphate + 2 GDP + KLMA 50032 translocate 3 in the cytoplasm. Biding of KLMA_50032-SRPC-SRC to the translocator SEC61C SRCPC and SRC dissociation, no gene assigned.
- 2 H2O + 2 GTP + KLMA 50032 translocate 2 -> H+ + 2 phosphate + 2 GDP + KLMA 50032 translocate 3 in the cytoplasm. Biding of KLMA_50032-SRPC-SRC to the translocator SEC61C alternative SRCPC and SRC dissociation, no gene assigned.
- KLMA 50036 peptide -> KLMA 50036 folding in the cytoplasm. KLMA_50036 folding into c, no gene assigned.
- KLMA 50036 folding -> KLMA 50036 misfolding in the cytoplasm. KLMA_50036 Misfolding, no gene assigned.
- KLMA 50036 misfolding -> KLMA 50036 subunit in the cytoplasm. KLMA_50036 Misfolding, no gene assigned.
- 361 ATP + 361 H2O + KLMA 50036 subunit -> 361 H+ + 361 ADP + 361 phosphate + 14 L-glycine + 12 L-serine + 25 L-glutamate + 9 L-glutamine + 22 L-aspartate + 15 L-alanine + 20 L-asparagine + 12 L-arginine + 16 L-threonine + 6 L-cysteine + 7 L-tryptophan + 6 L-methionine + 31 L-leucine + 14 L-valine + 16 L-isoleucine + 18 L-lysine + 9 L-proline + 8 L-histidine + 12 L-phenylalanine + 7 L-tyrosine in the cytoplasm. r_KLMA_50036_subunit_degradation, no gene assigned.
- KLMA 50038 peptide -> KLMA 50038 folding in the cytoplasm. KLMA_50038 folding into c, no gene assigned.
- KLMA 50038 folding -> KLMA 50038 misfolding in the cytoplasm. KLMA_50038 Misfolding, no gene assigned.
- KLMA 50038 misfolding -> KLMA 50038 subunit in the cytoplasm. KLMA_50038 Misfolding, no gene assigned.
- 287 ATP + 287 H2O + KLMA 50038 subunit -> 287 H+ + 287 ADP + 287 phosphate + 18 L-glycine + 17 L-serine + 13 L-glutamate + 5 L-glutamine + 15 L-aspartate + 21 L-alanine + 6 L-asparagine + 13 L-arginine + 11 L-threonine + 4 L-cysteine + L-tryptophan + 5 L-methionine + 19 L-leucine + 13 L-valine + 21 L-isoleucine + 9 L-lysine + 7 L-proline + 13 L-histidine + 10 L-phenylalanine + L-tyrosine in the cytoplasm. r_KLMA_50038_subunit_degradation, no gene assigned.
- KLMA 50040 peptide -> KLMA 50040 translocate 1 in the cytoplasm. KLMA_50040_Post_translation_PSTA_sec_RAC_complex, no gene assigned.
- ATP + H2O + KLMA 50040 translocate 1 -> H+ + ADP + phosphate + KLMA 50040 translocate 2 in the cytoplasm. KLMA_50040_Post_translation_PSTA_sec_Ssa1_Ydj1_Snl1_complex, no gene assigned.
- KLMA 50040 translocate 2 -> KLMA 50040 translocate 3 in the cytoplasm. KLMA_50040_Post_translation_PSTA_sec_SEC61SEC63C_complex, no gene assigned.
- KLMA 50048 peptide -> KLMA 50048 folding in the cytoplasm. KLMA_50048 folding into c, no gene assigned.
- KLMA 50048 folding -> KLMA 50048 misfolding in the cytoplasm. KLMA_50048 Misfolding, no gene assigned.
- KLMA 50048 misfolding -> KLMA 50048 subunit in the cytoplasm. KLMA_50048 Misfolding, no gene assigned.
- 1110 ATP + 1110 H2O + KLMA 50048 subunit -> 1110 H+ + 1110 ADP + 1110 phosphate + 47 L-glycine + 69 L-serine + 56 L-glutamate + 32 L-glutamine + 53 L-aspartate + 51 L-alanine + 44 L-asparagine + 35 L-arginine + 54 L-threonine + 13 L-cysteine + 11 L-tryptophan + 25 L-methionine + 82 L-leucine + 40 L-valine + 53 L-isoleucine + 62 L-lysine + 32 L-proline + 19 L-histidine + 39 L-phenylalanine + 38 L-tyrosine in the cytoplasm. r_KLMA_50048_subunit_degradation, no gene assigned.
- KLMA 50049 peptide -> KLMA 50049 translocate 1 in the cytoplasm. KLMA_50049_Post_translation_PSTA_sec_RAC_complex, no gene assigned.
- ATP + H2O + KLMA 50049 translocate 1 -> H+ + ADP + phosphate + KLMA 50049 translocate 2 in the cytoplasm. KLMA_50049_Post_translation_PSTA_sec_Ssa1_Ydj1_Snl1_complex, no gene assigned.
- KLMA 50049 translocate 2 -> KLMA 50049 translocate 3 in the cytoplasm. KLMA_50049_Post_translation_PSTA_sec_SEC61SEC63C_complex, no gene assigned.
- KLMA 50065 peptide -> KLMA 50065 translocate 1 in the cytoplasm. KLMA_50065 signal peptide recognition, no gene assigned.
- KLMA 50065 translocate 1 -> KLMA 50065 translocate 2 in the cytoplasm. KLMA_50065 signal peptide recognition, no gene assigned.
- 2 H2O + 2 GTP + KLMA 50065 translocate 2 -> H+ + 2 phosphate + 2 GDP + KLMA 50065 translocate 3 in the cytoplasm. Biding of KLMA_50065-SRPC-SRC to the translocator SEC61C SRCPC and SRC dissociation, no gene assigned.
- 2 H2O + 2 GTP + KLMA 50065 translocate 2 -> H+ + 2 phosphate + 2 GDP + KLMA 50065 translocate 3 in the cytoplasm. Biding of KLMA_50065-SRPC-SRC to the translocator SEC61C alternative SRCPC and SRC dissociation, no gene assigned.
- KLMA 50067 peptide -> KLMA 50067 folding in the cytoplasm. KLMA_50067 folding into c, no gene assigned.
- KLMA 50067 folding -> KLMA 50067 misfolding in the cytoplasm. KLMA_50067 Misfolding, no gene assigned.
- KLMA 50067 misfolding -> KLMA 50067 subunit in the cytoplasm. KLMA_50067 Misfolding, no gene assigned.
- 564 ATP + 564 H2O + KLMA 50067 subunit -> 564 H+ + 564 ADP + 564 phosphate + 27 L-glycine + 25 L-serine + 33 L-glutamate + 9 L-glutamine + 18 L-aspartate + 32 L-alanine + 29 L-asparagine + 20 L-arginine + 24 L-threonine + 6 L-cysteine + 6 L-tryptophan + 4 L-methionine + 40 L-leucine + 32 L-valine + 29 L-isoleucine + 29 L-lysine + 24 L-proline + 6 L-histidine + 23 L-phenylalanine + 19 L-tyrosine in the cytoplasm. r_KLMA_50067_subunit_degradation, no gene assigned.
- KLMA 50071 peptide -> KLMA 50071 translocate 1 in the cytoplasm. KLMA_50071 signal peptide recognition, no gene assigned.
- KLMA 50071 translocate 1 -> KLMA 50071 translocate 2 in the cytoplasm. KLMA_50071 signal peptide recognition, no gene assigned.
- 2 H2O + 2 GTP + KLMA 50071 translocate 2 -> H+ + 2 phosphate + 2 GDP + KLMA 50071 translocate 3 in the cytoplasm. Biding of KLMA_50071-SRPC-SRC to the translocator SEC61C SRCPC and SRC dissociation, no gene assigned.
- 2 H2O + 2 GTP + KLMA 50071 translocate 2 -> H+ + 2 phosphate + 2 GDP + KLMA 50071 translocate 3 in the cytoplasm. Biding of KLMA_50071-SRPC-SRC to the translocator SEC61C alternative SRCPC and SRC dissociation, no gene assigned.
- KLMA 50073 peptide -> KLMA 50073 translocate 1 in the cytoplasm. KLMA_50073_Post_translation_PSTA_sec_RAC_complex, no gene assigned.
- ATP + H2O + KLMA 50073 translocate 1 -> H+ + ADP + phosphate + KLMA 50073 translocate 2 in the cytoplasm. KLMA_50073_Post_translation_PSTA_sec_Ssa1_Ydj1_Snl1_complex, no gene assigned.
- KLMA 50073 translocate 2 -> KLMA 50073 translocate 3 in the cytoplasm. KLMA_50073_Post_translation_PSTA_sec_SEC61SEC63C_complex, no gene assigned.
- KLMA 50076 peptide -> KLMA 50076 folding in the cytoplasm. KLMA_50076 folding into c, no gene assigned.
- KLMA 50076 folding -> KLMA 50076 misfolding in the cytoplasm. KLMA_50076 Misfolding, no gene assigned.
- KLMA 50076 misfolding -> KLMA 50076 subunit in the cytoplasm. KLMA_50076 Misfolding, no gene assigned.
- 461 ATP + 461 H2O + KLMA 50076 subunit -> 461 H+ + 461 ADP + 461 phosphate + 33 L-glycine + 23 L-serine + 19 L-glutamate + 10 L-glutamine + 21 L-aspartate + 28 L-alanine + 17 L-asparagine + 12 L-arginine + 23 L-threonine + 5 L-cysteine + 4 L-tryptophan + 5 L-methionine + 34 L-leucine + 24 L-valine + 21 L-isoleucine + 27 L-lysine + 18 L-proline + 7 L-histidine + 11 L-phenylalanine + 14 L-tyrosine in the cytoplasm. r_KLMA_50076_subunit_degradation, no gene assigned.
- KLMA 50082 peptide -> KLMA 50082 folding in the cytoplasm. KLMA_50082 folding into c, no gene assigned.
- KLMA 50082 folding -> KLMA 50082 misfolding in the cytoplasm. KLMA_50082 Misfolding, no gene assigned.
- KLMA 50082 misfolding -> KLMA 50082 subunit in the cytoplasm. KLMA_50082 Misfolding, no gene assigned.
- 383 ATP + 383 H2O + KLMA 50082 subunit -> 383 H+ + 383 ADP + 383 phosphate + 24 L-glycine + 26 L-serine + 17 L-glutamate + 8 L-glutamine + 17 L-aspartate + 18 L-alanine + 14 L-asparagine + 2 L-arginine + 15 L-threonine + 4 L-cysteine + 5 L-tryptophan + 5 L-methionine + 27 L-leucine + 15 L-valine + 15 L-isoleucine + 27 L-lysine + 15 L-proline + 9 L-histidine + 16 L-phenylalanine + 17 L-tyrosine in the cytoplasm. r_KLMA_50082_subunit_degradation, no gene assigned.
- KLMA 50084 peptide -> KLMA 50084 folding in the cytoplasm. KLMA_50084 folding into c, no gene assigned.
- KLMA 50084 folding -> KLMA 50084 misfolding in the cytoplasm. KLMA_50084 Misfolding, no gene assigned.
- KLMA 50084 misfolding -> KLMA 50084 subunit in the cytoplasm. KLMA_50084 Misfolding, no gene assigned.
- 1129 ATP + 1129 H2O + KLMA 50084 subunit -> 1129 H+ + 1129 ADP + 1129 phosphate + 53 L-glycine + 94 L-serine + 53 L-glutamate + 36 L-glutamine + 57 L-aspartate + 33 L-alanine + 43 L-asparagine + 36 L-arginine + 44 L-threonine + 12 L-cysteine + 16 L-tryptophan + 15 L-methionine + 93 L-leucine + 57 L-valine + 60 L-isoleucine + 50 L-lysine + 31 L-proline + 28 L-histidine + 30 L-phenylalanine + 29 L-tyrosine in the cytoplasm. r_KLMA_50084_subunit_degradation, no gene assigned.
- KLMA 50087 peptide -> KLMA 50087 translocate 1 in the cytoplasm. KLMA_50087_Post_translation_PSTA_sec_RAC_complex, no gene assigned.
- ATP + H2O + KLMA 50087 translocate 1 -> H+ + ADP + phosphate + KLMA 50087 translocate 2 in the cytoplasm. KLMA_50087_Post_translation_PSTA_sec_Ssa1_Ydj1_Snl1_complex, no gene assigned.
- KLMA 50087 translocate 2 -> KLMA 50087 translocate 3 in the cytoplasm. KLMA_50087_Post_translation_PSTA_sec_SEC61SEC63C_complex, no gene assigned.
- KLMA 50112 peptide -> KLMA 50112 translocate 1 in the cytoplasm. KLMA_50112_Post_translation_PSTA_sec_RAC_complex, no gene assigned.
- ATP + H2O + KLMA 50112 translocate 1 -> H+ + ADP + phosphate + KLMA 50112 translocate 2 in the cytoplasm. KLMA_50112_Post_translation_PSTA_sec_Ssa1_Ydj1_Snl1_complex, no gene assigned.
- KLMA 50112 translocate 2 -> KLMA 50112 translocate 3 in the cytoplasm. KLMA_50112_Post_translation_PSTA_sec_SEC61SEC63C_complex, no gene assigned.
- KLMA 50113 peptide -> KLMA 50113 folding in the cytoplasm. KLMA_50113 folding into c, no gene assigned.
- KLMA 50113 folding -> KLMA 50113 misfolding in the cytoplasm. KLMA_50113 Misfolding, no gene assigned.
- KLMA 50113 misfolding -> KLMA 50113 subunit in the cytoplasm. KLMA_50113 Misfolding, no gene assigned.
- 2017 ATP + 2017 H2O + KLMA 50113 subunit -> 2017 H+ + 2017 ADP + 2017 phosphate + 58 L-glycine + 123 L-serine + 146 L-glutamate + 74 L-glutamine + 74 L-aspartate + 89 L-alanine + 87 L-asparagine + 75 L-arginine + 78 L-threonine + 13 L-cysteine + 17 L-tryptophan + 25 L-methionine + 163 L-leucine + 98 L-valine + 115 L-isoleucine + 125 L-lysine + 46 L-proline + 31 L-histidine + 59 L-phenylalanine + 57 L-tyrosine in the cytoplasm. r_KLMA_50113_subunit_degradation, no gene assigned.
- KLMA 50117 peptide -> KLMA 50117 folding in the cytoplasm. KLMA_50117 folding into c, no gene assigned.
- KLMA 50117 folding -> KLMA 50117 misfolding in the cytoplasm. KLMA_50117 Misfolding, no gene assigned.
- KLMA 50117 misfolding -> KLMA 50117 subunit in the cytoplasm. KLMA_50117 Misfolding, no gene assigned.
- 581 ATP + 581 H2O + KLMA 50117 subunit -> 581 H+ + 581 ADP + 581 phosphate + 28 L-glycine + 40 L-serine + 30 L-glutamate + 11 L-glutamine + 32 L-aspartate + 37 L-alanine + 27 L-asparagine + 14 L-arginine + 21 L-threonine + 3 L-cysteine + 3 L-tryptophan + 4 L-methionine + 44 L-leucine + 38 L-valine + 36 L-isoleucine + 33 L-lysine + 9 L-proline + 13 L-histidine + 13 L-phenylalanine + 12 L-tyrosine in the cytoplasm. r_KLMA_50117_subunit_degradation, no gene assigned.
- KLMA 50118 peptide -> KLMA 50118 translocate 1 in the cytoplasm. KLMA_50118_Post_translation_PSTA_sec_RAC_complex, no gene assigned.
- ATP + H2O + KLMA 50118 translocate 1 -> H+ + ADP + phosphate + KLMA 50118 translocate 2 in the cytoplasm. KLMA_50118_Post_translation_PSTA_sec_Ssa1_Ydj1_Snl1_complex, no gene assigned.
- KLMA 50118 translocate 2 -> KLMA 50118 translocate 3 in the cytoplasm. KLMA_50118_Post_translation_PSTA_sec_SEC61SEC63C_complex, no gene assigned.
- KLMA 50121 peptide -> KLMA 50121 translocate 1 in the cytoplasm. KLMA_50121 signal peptide recognition, no gene assigned.
- KLMA 50121 translocate 1 -> KLMA 50121 translocate 2 in the cytoplasm. KLMA_50121 signal peptide recognition, no gene assigned.
- 2 H2O + 2 GTP + KLMA 50121 translocate 2 -> H+ + 2 phosphate + 2 GDP + KLMA 50121 translocate 3 in the cytoplasm. Biding of KLMA_50121-SRPC-SRC to the translocator SEC61C SRCPC and SRC dissociation, no gene assigned.
- 2 H2O + 2 GTP + KLMA 50121 translocate 2 -> H+ + 2 phosphate + 2 GDP + KLMA 50121 translocate 3 in the cytoplasm. Biding of KLMA_50121-SRPC-SRC to the translocator SEC61C alternative SRCPC and SRC dissociation, no gene assigned.
- KLMA 50129 peptide -> KLMA 50129 folding in the cytoplasm. KLMA_50129 folding into c, no gene assigned.
- KLMA 50129 folding -> KLMA 50129 misfolding in the cytoplasm. KLMA_50129 Misfolding, no gene assigned.
- KLMA 50129 misfolding -> KLMA 50129 subunit in the cytoplasm. KLMA_50129 Misfolding, no gene assigned.
- 1062 ATP + 1062 H2O + KLMA 50129 subunit -> 1062 H+ + 1062 ADP + 1062 phosphate + 56 L-glycine + 78 L-serine + 31 L-glutamate + 39 L-glutamine + 53 L-aspartate + 44 L-alanine + 44 L-asparagine + 49 L-arginine + 48 L-threonine + 4 L-cysteine + 4 L-tryptophan + 24 L-methionine + 73 L-leucine + 36 L-valine + 42 L-isoleucine + 54 L-lysine + 42 L-proline + 42 L-histidine + 24 L-phenylalanine + 31 L-tyrosine in the cytoplasm. r_KLMA_50129_subunit_degradation, no gene assigned.
- KLMA 50139 peptide -> KLMA 50139 translocate 1 in the cytoplasm. KLMA_50139_Post_translation_PSTA_sec_RAC_complex, no gene assigned.
- ATP + H2O + KLMA 50139 translocate 1 -> H+ + ADP + phosphate + KLMA 50139 translocate 2 in the cytoplasm. KLMA_50139_Post_translation_PSTA_sec_Ssa1_Ydj1_Snl1_complex, no gene assigned.
- KLMA 50139 translocate 2 -> KLMA 50139 translocate 3 in the cytoplasm. KLMA_50139_Post_translation_PSTA_sec_SEC61SEC63C_complex, no gene assigned.
- KLMA 50144 peptide -> KLMA 50144 translocate 1 in the cytoplasm. KLMA_50144_Post_translation_PSTA_sec_RAC_complex, no gene assigned.
- ATP + H2O + KLMA 50144 translocate 1 -> H+ + ADP + phosphate + KLMA 50144 translocate 2 in the cytoplasm. KLMA_50144_Post_translation_PSTA_sec_Ssa1_Ydj1_Snl1_complex, no gene assigned.
- KLMA 50144 translocate 2 -> KLMA 50144 translocate 3 in the cytoplasm. KLMA_50144_Post_translation_PSTA_sec_SEC61SEC63C_complex, no gene assigned.
- KLMA 50151 peptide -> KLMA 50151 folding in the cytoplasm. KLMA_50151 folding into c, no gene assigned.
- KLMA 50151 folding -> KLMA 50151 misfolding in the cytoplasm. KLMA_50151 Misfolding, no gene assigned.
- KLMA 50151 misfolding -> KLMA 50151 subunit in the cytoplasm. KLMA_50151 Misfolding, no gene assigned.
- 620 ATP + 620 H2O + KLMA 50151 subunit -> 620 H+ + 620 ADP + 620 phosphate + 32 L-glycine + 44 L-serine + 24 L-glutamate + 24 L-glutamine + 35 L-aspartate + 20 L-alanine + 19 L-asparagine + 17 L-arginine + 26 L-threonine + 10 L-cysteine + 9 L-tryptophan + 15 L-methionine + 51 L-leucine + 20 L-valine + 25 L-isoleucine + 34 L-lysine + 24 L-proline + 8 L-histidine + 24 L-phenylalanine + 17 L-tyrosine in the cytoplasm. r_KLMA_50151_subunit_degradation, no gene assigned.
- KLMA 50154 peptide -> KLMA 50154 folding in the cytoplasm. KLMA_50154 folding into c, no gene assigned.
- KLMA 50154 folding -> KLMA 50154 misfolding in the cytoplasm. KLMA_50154 Misfolding, no gene assigned.
- KLMA 50154 misfolding -> KLMA 50154 subunit in the cytoplasm. KLMA_50154 Misfolding, no gene assigned.
- 1019 ATP + 1019 H2O + KLMA 50154 subunit -> 1019 H+ + 1019 ADP + 1019 phosphate + 61 L-glycine + 50 L-serine + 55 L-glutamate + 28 L-glutamine + 58 L-aspartate + 67 L-alanine + 21 L-asparagine + 32 L-arginine + 45 L-threonine + 11 L-cysteine + 9 L-tryptophan + 18 L-methionine + 55 L-leucine + 50 L-valine + 55 L-isoleucine + 58 L-lysine + 44 L-proline + 22 L-histidine + 32 L-phenylalanine + 14 L-tyrosine in the cytoplasm. r_KLMA_50154_subunit_degradation, no gene assigned.
- KLMA 50161 peptide -> KLMA 50161 folding in the cytoplasm. KLMA_50161 folding into c, no gene assigned.
- KLMA 50161 folding -> KLMA 50161 misfolding in the cytoplasm. KLMA_50161 Misfolding, no gene assigned.
- KLMA 50161 misfolding -> KLMA 50161 subunit in the cytoplasm. KLMA_50161 Misfolding, no gene assigned.
- 764 ATP + 764 H2O + KLMA 50161 subunit -> 764 H+ + 764 ADP + 764 phosphate + 55 L-glycine + 43 L-serine + 43 L-glutamate + 12 L-glutamine + 38 L-aspartate + 51 L-alanine + 24 L-asparagine + 16 L-arginine + 28 L-threonine + 8 L-cysteine + L-tryptophan + 9 L-methionine + 51 L-leucine + 60 L-valine + 30 L-isoleucine + 48 L-lysine + 20 L-proline + 14 L-histidine + 26 L-phenylalanine + 12 L-tyrosine in the cytoplasm. r_KLMA_50161_subunit_degradation, no gene assigned.
- KLMA 50177 peptide -> KLMA 50177 translocate 1 in the cytoplasm. KLMA_50177 signal peptide recognition, no gene assigned.
- KLMA 50177 translocate 1 -> KLMA 50177 translocate 2 in the cytoplasm. KLMA_50177 signal peptide recognition, no gene assigned.
- 2 H2O + 2 GTP + KLMA 50177 translocate 2 -> H+ + 2 phosphate + 2 GDP + KLMA 50177 translocate 3 in the cytoplasm. Biding of KLMA_50177-SRPC-SRC to the translocator SEC61C SRCPC and SRC dissociation, no gene assigned.
- 2 H2O + 2 GTP + KLMA 50177 translocate 2 -> H+ + 2 phosphate + 2 GDP + KLMA 50177 translocate 3 in the cytoplasm. Biding of KLMA_50177-SRPC-SRC to the translocator SEC61C alternative SRCPC and SRC dissociation, no gene assigned.
- KLMA 50178 peptide -> KLMA 50178 folding in the cytoplasm. KLMA_50178 folding into c, no gene assigned.
- KLMA 50178 folding -> KLMA 50178 misfolding in the cytoplasm. KLMA_50178 Misfolding, no gene assigned.
- KLMA 50178 misfolding -> KLMA 50178 subunit in the cytoplasm. KLMA_50178 Misfolding, no gene assigned.
- 568 ATP + 568 H2O + KLMA 50178 subunit -> 568 H+ + 568 ADP + 568 phosphate + 34 L-glycine + 32 L-serine + 33 L-glutamate + 15 L-glutamine + 18 L-aspartate + 39 L-alanine + 20 L-asparagine + 17 L-arginine + 17 L-threonine + 10 L-cysteine + 3 L-tryptophan + 6 L-methionine + 44 L-leucine + 30 L-valine + 30 L-isoleucine + 26 L-lysine + 21 L-proline + 14 L-histidine + 17 L-phenylalanine + 12 L-tyrosine in the cytoplasm. r_KLMA_50178_subunit_degradation, no gene assigned.
- KLMA 50183 peptide -> KLMA 50183 folding in the cytoplasm. KLMA_50183 folding into c, no gene assigned.
- KLMA 50183 folding -> KLMA 50183 misfolding in the cytoplasm. KLMA_50183 Misfolding, no gene assigned.
- KLMA 50183 misfolding -> KLMA 50183 subunit in the cytoplasm. KLMA_50183 Misfolding, no gene assigned.
- 499 ATP + 499 H2O + KLMA 50183 subunit -> 499 H+ + 499 ADP + 499 phosphate + 41 L-glycine + 28 L-serine + 24 L-glutamate + 14 L-glutamine + 21 L-aspartate + 30 L-alanine + 14 L-asparagine + 15 L-arginine + 24 L-threonine + 5 L-cysteine + 14 L-methionine + 32 L-leucine + 35 L-valine + 23 L-isoleucine + 28 L-lysine + 9 L-proline + 5 L-histidine + 11 L-phenylalanine + 12 L-tyrosine in the cytoplasm. r_KLMA_50183_subunit_degradation, no gene assigned.
- KLMA 50192 peptide -> KLMA 50192 translocate 1 in the cytoplasm. KLMA_50192 signal peptide recognition, no gene assigned.
- KLMA 50192 translocate 1 -> KLMA 50192 translocate 2 in the cytoplasm. KLMA_50192 signal peptide recognition, no gene assigned.
- 2 H2O + 2 GTP + KLMA 50192 translocate 2 -> H+ + 2 phosphate + 2 GDP + KLMA 50192 translocate 3 in the cytoplasm. Biding of KLMA_50192-SRPC-SRC to the translocator SEC61C SRCPC and SRC dissociation, no gene assigned.
- 2 H2O + 2 GTP + KLMA 50192 translocate 2 -> H+ + 2 phosphate + 2 GDP + KLMA 50192 translocate 3 in the cytoplasm. Biding of KLMA_50192-SRPC-SRC to the translocator SEC61C alternative SRCPC and SRC dissociation, no gene assigned.
- KLMA 50193 peptide -> KLMA 50193 folding in the cytoplasm. KLMA_50193 folding into c, no gene assigned.
- KLMA 50193 folding -> KLMA 50193 misfolding in the cytoplasm. KLMA_50193 Misfolding, no gene assigned.
- KLMA 50193 misfolding -> KLMA 50193 subunit in the cytoplasm. KLMA_50193 Misfolding, no gene assigned.
- 718 ATP + 718 H2O + KLMA 50193 subunit -> 718 H+ + 718 ADP + 718 phosphate + 29 L-glycine + 46 L-serine + 44 L-glutamate + 14 L-glutamine + 39 L-aspartate + 26 L-alanine + 22 L-asparagine + 39 L-arginine + 30 L-threonine + 6 L-cysteine + 5 L-tryptophan + 16 L-methionine + 51 L-leucine + 37 L-valine + 30 L-isoleucine + 41 L-lysine + 21 L-proline + 10 L-histidine + 23 L-phenylalanine + 25 L-tyrosine in the cytoplasm. r_KLMA_50193_subunit_degradation, no gene assigned.
- KLMA 50195 peptide -> KLMA 50195 translocate 1 in the cytoplasm. KLMA_50195_Post_translation_PSTA_sec_RAC_complex, no gene assigned.
- ATP + H2O + KLMA 50195 translocate 1 -> H+ + ADP + phosphate + KLMA 50195 translocate 2 in the cytoplasm. KLMA_50195_Post_translation_PSTA_sec_Ssa1_Ydj1_Snl1_complex, no gene assigned.
- KLMA 50195 translocate 2 -> KLMA 50195 translocate 3 in the cytoplasm. KLMA_50195_Post_translation_PSTA_sec_SEC61SEC63C_complex, no gene assigned.
- KLMA 50197 peptide -> KLMA 50197 translocate 1 in the cytoplasm. KLMA_50197_Post_translation_PSTA_sec_RAC_complex, no gene assigned.
- ATP + H2O + KLMA 50197 translocate 1 -> H+ + ADP + phosphate + KLMA 50197 translocate 2 in the cytoplasm. KLMA_50197_Post_translation_PSTA_sec_Ssa1_Ydj1_Snl1_complex, no gene assigned.
- KLMA 50197 translocate 2 -> KLMA 50197 translocate 3 in the cytoplasm. KLMA_50197_Post_translation_PSTA_sec_SEC61SEC63C_complex, no gene assigned.
- KLMA 50217 peptide -> KLMA 50217 folding in the cytoplasm. KLMA_50217 folding into c, no gene assigned.
- KLMA 50217 folding -> KLMA 50217 misfolding in the cytoplasm. KLMA_50217 Misfolding, no gene assigned.
- KLMA 50217 misfolding -> KLMA 50217 subunit in the cytoplasm. KLMA_50217 Misfolding, no gene assigned.
- 413 ATP + 413 H2O + KLMA 50217 subunit -> 413 H+ + 413 ADP + 413 phosphate + 24 L-glycine + 19 L-serine + 22 L-glutamate + 10 L-glutamine + 21 L-aspartate + 13 L-alanine + 15 L-asparagine + 16 L-arginine + 22 L-threonine + 4 L-cysteine + 2 L-tryptophan + 9 L-methionine + 31 L-leucine + 14 L-valine + 21 L-isoleucine + 27 L-lysine + 13 L-proline + 9 L-histidine + 15 L-phenylalanine + 12 L-tyrosine in the cytoplasm. r_KLMA_50217_subunit_degradation, no gene assigned.
- KLMA 50226 peptide -> KLMA 50226 folding in the cytoplasm. KLMA_50226 folding into c, no gene assigned.
- KLMA 50226 folding -> KLMA 50226 misfolding in the cytoplasm. KLMA_50226 Misfolding, no gene assigned.
- KLMA 50226 misfolding -> KLMA 50226 subunit in the cytoplasm. KLMA_50226 Misfolding, no gene assigned.
- 273 ATP + 273 H2O + KLMA 50226 subunit -> 273 H+ + 273 ADP + 273 phosphate + 14 L-glycine + 17 L-serine + 13 L-glutamate + 9 L-glutamine + 17 L-aspartate + 8 L-alanine + 8 L-asparagine + 11 L-arginine + 9 L-threonine + L-cysteine + 2 L-tryptophan + 4 L-methionine + 22 L-leucine + 18 L-valine + 13 L-isoleucine + 15 L-lysine + 9 L-proline + 2 L-histidine + 11 L-phenylalanine + 8 L-tyrosine in the cytoplasm. r_KLMA_50226_subunit_degradation, no gene assigned.
- KLMA 50229 peptide -> KLMA 50229 folding in the cytoplasm. KLMA_50229 folding into c, no gene assigned.
- KLMA 50229 folding -> KLMA 50229 misfolding in the cytoplasm. KLMA_50229 Misfolding, no gene assigned.
- KLMA 50229 misfolding -> KLMA 50229 subunit in the cytoplasm. KLMA_50229 Misfolding, no gene assigned.
- 271 ATP + 271 H2O + KLMA 50229 subunit -> 271 H+ + 271 ADP + 271 phosphate + 10 L-glycine + 19 L-serine + 20 L-glutamate + 6 L-glutamine + 13 L-aspartate + 11 L-alanine + 11 L-asparagine + 7 L-arginine + 4 L-threonine + 3 L-cysteine + 8 L-methionine + 18 L-leucine + 12 L-valine + 24 L-isoleucine + 15 L-lysine + 8 L-proline + 6 L-histidine + 4 L-phenylalanine + 11 L-tyrosine in the cytoplasm. r_KLMA_50229_subunit_degradation, no gene assigned.
- KLMA 50232 peptide -> KLMA 50232 translocate 1 in the cytoplasm. KLMA_50232_Post_translation_PSTA_sec_RAC_complex, no gene assigned.
- ATP + H2O + KLMA 50232 translocate 1 -> H+ + ADP + phosphate + KLMA 50232 translocate 2 in the cytoplasm. KLMA_50232_Post_translation_PSTA_sec_Ssa1_Ydj1_Snl1_complex, no gene assigned.
- KLMA 50232 translocate 2 -> KLMA 50232 translocate 3 in the cytoplasm. KLMA_50232_Post_translation_PSTA_sec_SEC61SEC63C_complex, no gene assigned.
- KLMA 50233 peptide -> KLMA 50233 translocate 1 in the cytoplasm. KLMA_50233_Post_translation_PSTA_sec_RAC_complex, no gene assigned.
- ATP + H2O + KLMA 50233 translocate 1 -> H+ + ADP + phosphate + KLMA 50233 translocate 2 in the cytoplasm. KLMA_50233_Post_translation_PSTA_sec_Ssa1_Ydj1_Snl1_complex, no gene assigned.
- KLMA 50233 translocate 2 -> KLMA 50233 translocate 3 in the cytoplasm. KLMA_50233_Post_translation_PSTA_sec_SEC61SEC63C_complex, no gene assigned.
- KLMA 50235 peptide -> KLMA 50235 translocate 1 in the cytoplasm. KLMA_50235 signal peptide recognition, no gene assigned.
- KLMA 50235 translocate 1 -> KLMA 50235 translocate 2 in the cytoplasm. KLMA_50235 signal peptide recognition, no gene assigned.
- 2 H2O + 2 GTP + KLMA 50235 translocate 2 -> H+ + 2 phosphate + 2 GDP + KLMA 50235 translocate 3 in the cytoplasm. Biding of KLMA_50235-SRPC-SRC to the translocator SEC61C SRCPC and SRC dissociation, no gene assigned.
- 2 H2O + 2 GTP + KLMA 50235 translocate 2 -> H+ + 2 phosphate + 2 GDP + KLMA 50235 translocate 3 in the cytoplasm. Biding of KLMA_50235-SRPC-SRC to the translocator SEC61C alternative SRCPC and SRC dissociation, no gene assigned.